Murein Recycling in Neisseria mucosa C102
Subsystem of EMBL GEMs Neisseria mucosa C102, a genome-scale metabolic model of Neisseria mucosa C102. It holds 29 reactions and 20 genes.
The model file names no subsystems; reactions are grouped by the subsystem or pathway that their identifiers have in BiGG, VMH, KEGG or MetaCyc, so a group may be only a fragment of its pathway.

- H2O + Two disacharide linked murein units, pentapeptide crosslinked tetrapeptide (A2pm->D-ala) (middle of chain) -> Two linked disacharide pentapeptide and tetrapeptide murein units (uncrosslinked, middle of chain) in the periplasm. Murein D,D-endopeptidase (murein5px4p) (periplasm), encoded by WP_003745776.1 or WP_003748946.1.
- H2O + Three disacharide linked murein units (tetrapeptide crosslinked tetrapeptide (A2pm->D-ala) & tetrapeptide corsslinked tetrapeptide (A2pm->D-ala)) (middle of chain) -> Three disacharide linked murein units (tetrapeptide crosslinked tetrapeptide (A2pm->D-ala), one uncrosslinked tetrapaptide) (middle of chain) in the periplasm. Murein D,D-endopeptidase (murein4px4px4p) (periplasm), encoded by WP_003745776.1 or WP_003748946.1.
- Three disacharide linked murein units (tetrapeptide crosslinked tetrapeptide (A2pm->D-ala), one uncrosslinked tetrapaptide) (middle of chain) -> N-Acetyl-D-glucosamine(anhydrous)N-Acetylmuramyl-tetrapeptide + Two disacharide linked murein units, tetrapeptide corsslinked tetrapeptide (A2pm->D-ala) (middle of chain) in the periplasm. Murein lytic transglycosylase (murein4px4p4p) (periplasm), encoded by WP_003745572.1 or WP_003745978.1 or WP_003746174.1 or WP_003747260.1 or WP_003747722.1.
- N-Acetyl-D-glucosamine(anhydrous)N-Acetylmuramyl-tetrapeptide + H2O -> L-alanine-D-glutamate-meso-2,6-diaminoheptanedioate-D-alanine + N-Acetyl-D-glucosamine(anhydrous)N-Acetylmuramic acid in the periplasm. N-Acetyl-D-glucosamine(anhydrous)N-Acetylmuramyl-tetrapeptide amidase (periplasm), encoded by WP_003746018.1.
- L-alanine-D-glutamate-meso-2,6-diaminoheptanedioate-D-alanine + H2O -> L-alanine-D-glutamate-meso-2,6-diaminoheptanedioate + D-Alanine in the periplasm. Tetrapeptide L,D-carboxypeptidase (periplasm), no gene assigned.
- N-Acetyl-D-glucosamine(anhydrous)N-Acetylmuramic acid [periplasm] + H+ [periplasm] -> N-Acetyl-D-glucosamine(anhydrous)N-Acetylmuramic acid [cytosol] + H+ [cytosol]. GlcNAc-anhMurNAc transport in via proton symport (periplasm), encoded by WP_036493950.1.
- N-Acetyl-D-glucosamine(anhydrous)N-Acetylmuramic acid + H2O -> N-Acetyl-D-glucosamine + 1,6-anhydrous-N-Acetylmuramate in the cytosol. N-Acetyl-D-glucosamine(anhydrous)N-Acetylmuramyl beta -1,4-N-acetylglucosaminidase, encoded by WP_003748585.1.
- N-Acetyl-D-glucosamine + ATP -> N-Acetyl-D-glucosamine 6-phosphate + ADP + H+ in the cytosol. N-acetylglucosamine kinase (EC 2.7.1.59), no gene assigned.
- 1,6-anhydrous-N-Acetylmuramate + ATP + H2O -> N-acetylmuramate 6-phosphate + ADP + H+ in the cytosol. 1,6-anhydrous-N-Acetylmuramate kinase, encoded by WP_003748727.1.
- N-Acetyl-D-glucosamine(anhydrous)N-Acetylmuramyl-tetrapeptide [periplasm] + H+ [periplasm] -> N-Acetyl-D-glucosamine(anhydrous)N-Acetylmuramyl-tetrapeptide [cytosol] + H+ [cytosol]. GlcNAc-anhMurNAc tetrapeptide transport in via proton symport (periplasm), encoded by WP_036493950.1.
- N-Acetyl-D-glucosamine(anhydrous)N-Acetylmuramyl-tetrapeptide + H2O -> L-alanine-D-glutamate-meso-2,6-diaminoheptanedioate-D-alanine + N-Acetyl-D-glucosamine(anhydrous)N-Acetylmuramic acid in the cytosol. N-Acetyl-D-glucosamine(anhydrous)N-Acetylmuramyl-tetrapeptide amidase, encoded by WP_003747287.1.
- L-alanine-D-glutamate-meso-2,6-diaminoheptanedioate-D-alanine + H2O -> L-alanine-D-glutamate-meso-2,6-diaminoheptanedioate + D-Alanine in the cytosol. Tetrapeptide L,D-carboxypeptidase, encoded by WP_003745688.1.
- L-alanine-D-glutamate-meso-2,6-diaminoheptanedioate + ATP + UDP-N-acetylmuramate -> ADP + H+ + Phosphate + UDP-N-acetylmuramoyl-L-alanyl-D-gamma-glutamyl-meso-2,6-diaminopimelate in the cytosol. UDP-N-acetylmuramate:L-alanyl-gamma-D-glutamyl-meso-diaminopimelate ligase, encoded by WP_003746876.1.
- L-alanine-D-glutamate-meso-2,6-diaminoheptanedioate-D-alanine + ATP + UDP-N-acetylmuramate -> ADP + H+ + Phosphate + UDP-N-acetylmuramoyl-L-alanyl-D-gamma-glutamyl-meso-2,6-diaminopimelate-D-alanine in the cytosol. UDP-N-acetylmuramate:L-alanyl-gamma-D-glutamyl-meso-diaminopimelate-D-alanine ligase, encoded by WP_003746876.1.
- H2O + UDP-N-acetylmuramoyl-L-alanyl-D-gamma-glutamyl-meso-2,6-diaminopimelate-D-alanine -> D-Alanine + UDP-N-acetylmuramoyl-L-alanyl-D-gamma-glutamyl-meso-2,6-diaminopimelate in the cytosol. UDP-N-acetylmuramoyl-L-alanyl-D-gamma-glutamyl-meso-2,6-diaminopimelate-D-alanine L,D-carboxypeptidase, encoded by WP_003745688.1.
- N-Acetyl-D-glucosamine(anhydrous)N-Acetylmuramyl-tetrapeptide + H2O -> D-Alanine + N-Acetyl-D-glucosamine(anhydrous)N-Acetylmuramyl-tripeptide in the cytosol. N-Acetyl-D-glucosamine(anhydrous)N-Acetylmuramyl-tetrapeptide L,D-carboxypeptidase, encoded by WP_003745688.1.
- N-Acetyl-D-glucosamine(anhydrous)N-Acetylmuramyl-tripeptide + H2O -> L-alanine-D-glutamate-meso-2,6-diaminoheptanedioate + N-Acetyl-D-glucosamine(anhydrous)N-Acetylmuramic acid in the cytosol. N-Acetyl-D-glucosamine(anhydrous)N-Acetylmuramyl-tripeptide amidase, encoded by WP_003747287.1.
- N-Acetyl-D-glucosamine(anhydrous)N-Acetylmuramyl-tripeptide + H2O -> N-Acetyl-D-glucosamine + 1,6-anhydrous-N-Acetylmuramyl-tripeptide in the cytosol. N-Acetyl-D-glucosamine(anhydrous)N-Acetylmuramyl-tripeptide beta -1,4-N-acetylglucosaminidase, encoded by WP_003748585.1.
- 1,6-anhydrous-N-Acetylmuramyl-tripeptide + H2O -> L-alanine-D-glutamate-meso-2,6-diaminoheptanedioate + 1,6-anhydrous-N-Acetylmuramate in the cytosol. Anhydrous-N-Acetylmuramyl-tripeptide amidase, encoded by WP_003747287.1.
- N-Acetyl-D-glucosamine(anhydrous)N-Acetylmuramyl-tetrapeptide + H2O -> N-Acetyl-D-glucosamine + 1,6-anhydrous-N-Acetylmuramyl-tetrapeptide in the cytosol. N-Acetyl-D-glucosamine(anhydrous)N-Acetylmuramyl-tetrapeptide beta -1,4-N-acetylglucosaminidase, encoded by WP_003748585.1.
- 1,6-anhydrous-N-Acetylmuramyl-tetrapeptide + H2O -> L-alanine-D-glutamate-meso-2,6-diaminoheptanedioate-D-alanine + 1,6-anhydrous-N-Acetylmuramate in the cytosol. Anhydrous-N-Acetylmuramyl-tetrapeptide amidase, encoded by WP_003747287.1.
- 1,6-anhydrous-N-Acetylmuramyl-tetrapeptide + H2O -> D-Alanine + 1,6-anhydrous-N-Acetylmuramyl-tripeptide in the cytosol. Anhydrous-N-Acetylmuramyl-tetrapeptide L,D-carboxypeptidase, encoded by WP_003745688.1.
- H2O + Two disacharide linked murein units, tetrapeptide corsslinked tetrapeptide (A2pm->D-ala) (middle of chain) -> Two linked disacharide tetrapeptide murein units (uncrosslinked, middle of chain) in the periplasm. Murein D,D-endopeptidase (murein4px4p) (periplasm), encoded by WP_003745776.1 or WP_003748946.1.
- Two linked disacharide tetrapeptide murein units (uncrosslinked, middle of chain) -> 2 N-Acetyl-D-glucosamine(anhydrous)N-Acetylmuramyl-tetrapeptide in the periplasm. Murein lytic transglycosylase (murein4p4p) (periplasm), encoded by WP_003745572.1 or WP_003745978.1 or WP_003746174.1 or WP_003747260.1 or WP_003747722.1.
- H2O + Two disacharide linked murein units, pentapeptide corsslinked tripeptide (A2pm->A2pm) (middle of chain) -> Two linked disacharide pentapeptide and tripeptide murein units (uncrosslinked, middle of chain) in the periplasm. Murein L,D-endopeptidase (murein5px3p) (periplasm), encoded by WP_003745777.1 or WP_003746510.1 or WP_003747659.1 or WP_003747662.1 or WP_003747953.1 or WP_003748435.1.
- Two linked disacharide tetrapeptide and tripeptide murein units (uncrosslinked, middle of chain) -> N-Acetyl-D-glucosamine(anhydrous)N-Acetylmuramyl-tripeptide + N-Acetyl-D-glucosamine(anhydrous)N-Acetylmuramyl-tetrapeptide in the periplasm. Murein lytic transglycosylase (murein4p3p) (periplasm), encoded by WP_003745572.1 or WP_003745978.1 or WP_003746174.1 or WP_003747260.1 or WP_003747722.1.
- N-Acetyl-D-glucosamine(anhydrous)N-Acetylmuramyl-tripeptide + H2O -> L-alanine-D-glutamate-meso-2,6-diaminoheptanedioate + N-Acetyl-D-glucosamine(anhydrous)N-Acetylmuramic acid in the periplasm. N-Acetyl-D-glucosamine(anhydrous)N-Acetylmuramyl-tripeptide amidase (periplasm), encoded by WP_003746018.1.
- N-Acetyl-D-glucosamine(anhydrous)N-Acetylmuramyl-tripeptide [periplasm] + H+ [periplasm] -> N-Acetyl-D-glucosamine(anhydrous)N-Acetylmuramyl-tripeptide [cytosol] + H+ [cytosol]. GlcNAc-anhMurNAc tripeptide transport in via proton symport (periplasm), encoded by WP_036493950.1.
- Two linked disacharide tripeptide murein units (uncrosslinked, middle of chain) -> 2 N-Acetyl-D-glucosamine(anhydrous)N-Acetylmuramyl-tripeptide in the periplasm. Murein lytic transglycosylase (murein3p3p) (periplasm), encoded by WP_003745572.1 or WP_003745978.1 or WP_003746174.1 or WP_003747260.1 or WP_003747722.1.

Genes: WP_003745688.1, WP_003747287.1, WP_003746018.1, WP_003748585.1, WP_036493950.1, WP_003748727.1, WP_003745776.1, WP_003748946.1, WP_003745777.1, WP_003746510.1, WP_003747659.1, WP_003747662.1, WP_003747953.1, WP_003748435.1, WP_003745572.1, WP_003745978.1, WP_003746174.1, WP_003747260.1, WP_003747722.1, WP_003746876.1